One subsystem of NP_bin_53_pep (JianfengLiu1/Biohydrogen_GEMs_iMeta), a genome-scale metabolic model of an organism or community that the file does not name: 10 reactions and 9 genes.
The model file names no subsystems; reactions are grouped by the subsystem or pathway that their identifiers have in BiGG, VMH, KEGG or MetaCyc, so a group may be only a fragment of its pathway.

1. O-succinylhomoserine lyase (H2S), EC 2.5.1.-, 2.5.1.48
   Hydrogen sulfide + O-Succinyl-L-homoserine <=> H+ + L-Homocysteine + Succinate  (cytosol)
   Rhea 27826, 27827; KEGG R01288; MetaNetX MNXR104382

2. Adenosylhomocysteinase, EC 3.3.1.1
   S-Adenosyl-L-homocysteine + H2O <=> Adenosine + L-Homocysteine  (cytosol)
   Genes: NP_bin_53_GM000972
   Rhea 21708, 21709; KEGG R00192; MetaNetX MNXR95492

3. Homocysteine S-methyltransferase, EC 2.1.1.10
   S-Adenosyl-L-methionine + L-Homocysteine => S-Adenosyl-L-homocysteine + H+ + L-Methionine  (cytosol)
   Genes: NP_bin_53_GM000161
   Rhea 21820, 21821; KEGG R00650; MetaNetX MNXR100577

4. Methionine adenosyltransferase, EC 2.5.1.6
   ATP + H2O + L-Methionine => S-Adenosyl-L-methionine + Phosphate + Diphosphate  (cytosol)
   Genes: NP_bin_53_GM002061
   Rhea 21080, 21081; KEGG R00177; MetaNetX MNXR101407

5. Methionine g lyase, EC 4.4.1.11
   H2O + L-Methionine => 2-Oxobutanoate + Methanethiol + Ammonium  (cytosol)
   Genes: NP_bin_53_GM001189
   Rhea 23800, 23801; KEGG R00654; MetaNetX MNXR101474

6. Methionine oxidation (spontaneous)
   Hydrogen peroxide + L-Methionine => H2O + L-Methionine Sulfoxide  (cytosol)
   Genes: none (spontaneous)
   MetaNetX MNXR101479

7. L-methionine-S-oxide reductase, EC 1.8.4.13, 1.8.4.14
   L-Methionine Sulfoxide + Reduced thioredoxin => H2O + L-Methionine + Oxidized thioredoxin  (cytosol)
   Genes: NP_bin_53_GM001691 or NP_bin_53_GM001911 or NP_bin_53_GM002000
   KEGG R02025; MetaNetX MNXR101484

8. Methionine oxidation 2 (spontaneous)
   Hydrogen peroxide + L-Methionine => H2O + L-methionine-R-sulfoxide  (cytosol)
   Genes: none (spontaneous)
   MetaNetX MNXR138590

9. L-methionine-R-sulfoxide reductase, EC 1.8.4.14
   L-methionine-R-sulfoxide + Reduced thioredoxin => H2O + L-Methionine + Oxidized thioredoxin  (cytosol)
   Genes: NP_bin_53_GM001236 or NP_bin_53_GM001691 or NP_bin_53_GM002000
   KEGG R07608; MetaNetX MNXR138594

10. MS_1
   L-Homocysteine + 5 Methyltetrahydropteroyltri L glutamate C25H36N8O12 <=> Tetrahydropteroyltri L glutamate C24H34N8O12 + L-Methionine  (cytosol)
   Genes: NP_bin_53_GM000787

Subsystem: Methionine Metabolism